Folate biosynthesis in Listeria monocytogenes serotype 4b str. 81-0592
Subsystem of 1196160.3 (emmamglass/PATHGENN), a genome-scale metabolic model of Listeria monocytogenes serotype 4b str. 81-0592. It holds 14 reactions and 13 genes.
The model file names no subsystems; reactions are grouped by the subsystem or pathway that their identifiers have in BiGG, VMH, KEGG or MetaCyc, so a group may be only a fragment of its pathway.
The model names genes by KEGG entries, such as lmf:LMOf2365_1068. These are probably homologs, not this organism's own genes.

1. Molybdenum Cofactor Biosynthesis Protein 1 (rxn24829_c), EC 4.1.99.18
   H2O + GTP -> 8-amino-2,12,12-trihydroxy-4,4a,5a,6,9,10,11,11a,12,12a-decahydro-[1,3,2]dioxaphosphinino[4',5':5,6]pyrano[3,2-g]pteridine 2-oxide + PPi + H+  (cytosol)
   Genes: lmf:LMOf2365_1068

2. Gtp 8,9-Hydrolase (rxn00302_c), EC 3.5.4.16
   H2O + GTP -> Formamidopyrimidine nucleoside triphosphate + H+  (cytosol)
   Genes: fmo:C4N19_01830 or lmf:LMOf2365_1962

3. Formamidopyrimidine Nucleoside Triphosphate Amidohydrolase (rxn03419_c), EC 3.5.4.16
   H2O + Formamidopyrimidine nucleoside triphosphate <-> 2,5-Diaminopyrimidine nucleoside triphosphate + Formate + H+  (cytosol)
   Genes: fmo:C4N19_01830 or lmf:LMOf2365_1962

4. 2,5-Diaminopyrimidine Nucleoside Triphosphate Mutase (rxn03421_c), EC 3.5.4.16
   2,5-Diaminopyrimidine nucleoside triphosphate <-> 2,5-Diamino-6-(5'-triphosphoryl-3',4'-trihydroxy-2'-oxopentyl)- amino-4-oxopyrimidine  (cytosol)
   Genes: fmo:C4N19_01830 or lmf:LMOf2365_1962

5. 2-Amino-4-Hydroxy-6-(Erythro-1,2,3-Trihydroxypropyl) Dihydropteridine Triphosphate Hydrolase (rxn03174_c), EC 3.5.4.16
   2,5-Diamino-6-(5'-triphosphoryl-3',4'-trihydroxy-2'-oxopentyl)- amino-4-oxopyrimidine -> 7,8-Dihydroneopterin 3'-triphosphate + H2O  (cytosol)
   Genes: fmo:C4N19_01830 or lmf:LMOf2365_1962

6. Dihydroneopterin triphosphate pyrophosphatase (rxn03173_c), EC 3.6.1.-, 3.6.1.67
   H2O + 7,8-Dihydroneopterin 3'-triphosphate -> Dihydroneopterin phosphate + PPi + H+  (cytosol)
   Genes: lmf:LMOf2365_2679 or nit:NAL212_2038

7. 2-Amino-4-Hydroxy-6-(Erythro-1,2,3-Trihydroxypropyl) Dihydropteridine Triphosphate Phosphohydrolase (Alkaline Optimum) (rxn03167_c), EC 3.1.3.1
   3 H2O + 7,8-Dihydroneopterin 3'-triphosphate -> 3 Phosphate + 2 H+ + Dihydroneopterin  (cytosol)
   Genes: llm:llmg_1854

8. Dihydroneopterin Aldolase (rxn30368_c), EC 4.1.2.25
   Dihydroneopterin <-> Glycolaldehyde + 6-hydroxymethyl dihydropterin  (cytosol)
   Genes: lmf:LMOf2365_0237

9. 2-Amino-4-hydroxy-6-hydroxymethyl-7,8-dihydropteridine:4- (rxn30369_c), EC 2.5.1.15
   6-hydroxymethyl dihydropterin + ABEE <-> H2O + Dihydropteroate  (cytosol)
   Genes: lmf:LMOf2365_0236 or lmoj:LM220_22815

10. 7,8-dihydrofolate synthetase (rxn19488_c), EC 6.3.2.12, 6.3.2.17
   ATP + L-Glutamate + Dihydropteroate -> ADP + Dihydrofolate + Phosphate + H+  (cytosol)
   Genes: lmf:LMOf2365_1572

11. 2-amino-4-hydroxy-6-hydroxymethyldihydropteridine diphosphokinase (rxn30396_c), EC 2.7.6.3
   ATP + 6-hydroxymethyl dihydropterin <-> AMP + 2 H+ + 2-Amino-4-hydroxy-6-hydroxymethyl-7-8-dihydropteridinediphosphate  (cytosol)
   Genes: lmf:LMOf2365_0238

12. (2-amino-4-hydroxy-7,8-dihydropteridin-6-yl)methyl-diphosphate:4-aminobenzoate 2-amino-4-hydroxydihydropteridine-6-methenyltransferase (rxn30380_c), EC 2.5.1.15
   ABEE + 2-Amino-4-hydroxy-6-hydroxymethyl-7-8-dihydropteridinediphosphate -> PPi + Dihydropteroate  (cytosol)
   Genes: lmf:LMOf2365_0236 or lmoj:LM220_22815

13. Aminodeoxychorismate Synthase (rxn20499_c), EC 2.6.1.85
   L-Glutamine + Chorismate <-> ADC + L-Glutamate  (cytosol)
   Genes: lmf:LMOf2365_2737 or hco:LOKO_02855

14. Aminodeoxychorismate Lyase (rxn19071_c), EC 4.1.3.38
   ADC -> Pyruvate + H+ + ABEE  (cytosol)
   Genes: lmf:LMOf2365_2737